GCF_964062635.1_Pediococcus_ethanolidurans_CIRM-BIA2669_protein_gapfilled_noO2_appliedMedium (Shinzen31/models_gapfilled): Porphyrin and chlorophyll metabolism
Organism: an organism or community that the file does not name
3 reactions and 1 gene.
The model file names no subsystems; reactions are grouped by the subsystem or pathway that their identifiers have in BiGG, VMH, KEGG or MetaCyc, so a group may be only a fragment of its pathway.

1. L-Glutamate:tRNA(Glu) ligase (AMP-forming), EC 6.1.1.17, 6.1.1.24
   tRNA-Glu + ATP + L-Glutamate -> L-Glutamyl-tRNA-Glu + PPi + AMP + H+  (cytosol)
   Genes: WP_216753517.1 or WP_216753517.1

2. rxn11593
   CoproporphyrinogenIII + 3 A <-> Coproporphyrin III + 3 AH2  (cytosol)

3. S-Adenosyl-L-methionine:uroporphyrin-III C-methyltransferase, EC 4.99.1.4
   Siroheme + 2 H+ <-> Fe2+ + Sirohydrochlorin  (cytosol)